# Cardiolipin Biosynthesis CL(18:1(11Z)/18:1(11Z)/18:2(9Z,12Z)/20:1(11Z)) (SMP0099561, PW100584)

Organism: Drosophila melanogaster
Category: Metabolite Pathway / Metabolic

## Summary
Cardiolipin (CL) is an important component of the inner mitochondrial membrane where it constitutes about 20% of the total lipid composition. It is essential for the optimal function of numerous enzymes that are involved in mitochondrial energy metabolism (Wikipedia). Cardiolipin biosynthesis occurs mainly in the mitochondria, but there also exists an alternative synthesis route for CDP-diacylglycerol that takes place in the endoplasmic reticulum. This second route may supplement this pathway. All membrane-localized enzymes are coloured dark green in the image. First, dihydroxyacetone phosphate (or glycerone phosphate) from glycolysis is used by the cytosolic enzyme glycerol-3-phosphate dehydrogenase [NAD(+)] to synthesize sn-glycerol 3-phosphate. Second, the mitochondrial outer membrane enzyme glycerol-3-phosphate acyltransferase esterifies an acyl-group to the sn-1 position of sn-glycerol 3-phosphate to form 1-acyl-sn-glycerol 3-phosphate (lysophosphatidic acid or LPA). Third, the enzyme 1-acyl-sn-glycerol-3-phosphate acyltransferase converts LPA into phosphatidic acid (PA or 1,2-diacyl-sn-glycerol 3-phosphate) by esterifying an acyl-group to the sn-2 position of the glycerol backbone. PA is then transferred to the inner mitochondrial membrane to continue cardiolipin synthesis. Fourth, magnesium-dependent phosphatidate cytidylyltransferase catalyzes the conversion of PA into CDP-diacylglycerol. Fifth, CDP-diacylglycerol--glycerol-3-phosphate 3-phosphatidyltransferase synthesizes phosphatidylglycerophosphate (PGP). Sixth, phosphatidylglycerophosphatase and protein-tyrosine phosphatase dephosphorylates PGP to form phosphatidylglycerol (PG). Last, cardiolipin synthase catalyzes the synthesis of cardiolipin by transferring a phosphatidyl group from a second CDP-diacylglycerol to PG. It requires a divalent metal cation cofactor.

## Proteins
Phosphatidate cytidylyltransferase (CdsA-RA, B6IDT4); BcDNA.GH07066 (mino, Q9Y137); 1-acyl-sn-glycerol-3-phosphate acyltransferase (Agpat1, Q9VYJ4); Glycerol-3-phosphate dehydrogenase [NAD(+)], cytoplasmic (Gpdh, Q9VML0); CDP-diacylglycerol--glycerol-3-phosphate 3-phosphatidyltransferase (PL D, Q9VE36); Phosphatidylglycerophosphatase and protein-tyrosine phosphatase 1 (PTPMT1, Q9VCI6); Probable cardiolipin synthase (CMP-forming) (CLS, Q9VBN4)

## Metabolites
CDP-DG(18:1(11Z)/18:1(11Z)); CDP-DG(18:2(9Z,12Z)/20:1(11Z)); CL(18:1(11Z)/18:1(11Z)/18:2(9Z,12Z)/20:1(11Z)); Coenzyme A; Cytidine monophosphate; Cytidine triphosphate; Dihydroxyacetone phosphate; Glycerol 3-phosphate; Hydrogen Ion; LPA(18:1(11Z)/0:0); NAD; NADH; PA(18:1(11Z)/18:1(11Z)); PG(18:1(11Z)/18:1(11Z)); PGP(18:1(11Z)/18:1(11Z)); Phosphate; Pyrophosphate; Water; cis-Vaccenoyl-CoA

## Reactions and transport
1. NADH + Dihydroxyacetone phosphate + Hydrogen Ion => NAD + Glycerol 3-phosphate; enzyme: Glycerol-3-phosphate dehydrogenase [NAD(+)], cytoplasmic (Gpdh)
2. Glycerol 3-phosphate + cis-Vaccenoyl-CoA => Coenzyme A + LPA(18:1(11Z)/0:0); enzyme: BcDNA.GH07066 (mino)
3. LPA(18:1(11Z)/0:0) + cis-Vaccenoyl-CoA => Coenzyme A + PA(18:1(11Z)/18:1(11Z)); enzyme: 1-acyl-sn-glycerol-3-phosphate acyltransferase (Agpat1)
4. Transport: PA(18:1(11Z)/18:1(11Z)) [Mitochondrial Outer Membrane] => PA(18:1(11Z)/18:1(11Z)) [Mitochondrial Inner Membrane]
5. Cytidine triphosphate + PA(18:1(11Z)/18:1(11Z)) => Pyrophosphate + CDP-DG(18:1(11Z)/18:1(11Z)); enzyme: Phosphatidate cytidylyltransferase (CdsA-RA); EC 2.7.7.41
6. CDP-DG(18:1(11Z)/18:1(11Z)) + Glycerol 3-phosphate => Cytidine monophosphate + PGP(18:1(11Z)/18:1(11Z)); enzyme: CDP-diacylglycerol--glycerol-3-phosphate 3-phosphatidyltransferase (PL D); EC 2.7.8.5
7. Water + PGP(18:1(11Z)/18:1(11Z)) => Phosphate + PG(18:1(11Z)/18:1(11Z)); enzyme: Phosphatidylglycerophosphatase and protein-tyrosine phosphatase 1 (PTPMT1)
8. CDP-DG(18:2(9Z,12Z)/20:1(11Z)) + PG(18:1(11Z)/18:1(11Z)) => Cytidine monophosphate + CL(18:1(11Z)/18:1(11Z)/18:2(9Z,12Z)/20:1(11Z)); enzyme: Probable cardiolipin synthase (CMP-forming) (CLS)

## Linked pathways
Glycolysis via Dihydroxyacetone phosphate

## References
PMID 21676256, PMID 22409430, PMID 21985965, PMID 10731132, PMID 12537568, PMID 12537572